EX_glc__D_e10.0-EX_gthrd_e16.67Context_Model (extrevaro/e-merlin): Methionine Metabolism
Organism: Escherichia coli str. K-12 substr. MG1655
12 reactions and 14 genes.
The model file names no subsystems; reactions are grouped by the subsystem or pathway that their identifiers have in BiGG, VMH, KEGG or MetaCyc, so a group may be only a fragment of its pathway.

1. Homoserine O-succinyltransferase, EC 2.3.1.46
   L-Homoserine + Succinyl-CoA → CoA + O-Succinyl-L-homoserine  (cytosol)
   Genes: metA

2. O-succinylhomoserine lyase (L-cysteine), EC 2.5.1.48
   L-Cysteine + O-Succinyl-L-homoserine → L-Cystathionine + H+ + Succinate  (cytosol)
   Genes: metB

3. Cystathionine b-lyase, EC 4.4.1.8
   L-Cystathionine + H2O → L-Homocysteine + Ammonium + Pyruvate  (cytosol)
   Genes: malY or metC

4. Homocysteine S-methyltransferase, EC 2.1.1, 2.1.1.10
   S-Adenosyl-L-methionine + L-Homocysteine → S-Adenosyl-L-homocysteine + H+ + L-Methionine  (cytosol)
   Genes: mmuM

5. S-adenosylhomocysteine nucleosidase, EC 3.2.2.9
   S-Adenosyl-L-homocysteine + H2O → Adenine + S-Ribosyl-L-homocysteine  (cytosol)
   Genes: mtn

6. S-ribosylhomocysteine cleavage enzyme, EC 4.4.1.21
   S-Ribosyl-L-homocysteine → 4,5-dihydroxy-2,3-pentanedione + L-Homocysteine  (cytosol)
   Genes: luxS

7. 4,5-dihydroxy-2,3-pentanedione cyclization (spontaneous)
   4,5-dihydroxy-2,3-pentanedione → (2R,4S)-2-methyl-2,4-dihydroxydihydrofuran-3-one  (cytosol)
   Genes: none (spontaneous)

8. (2R,4S)-2-methyl-2,3,3,4-tetrahydroxytetrahydrofuran synthesis (spontaneous)
   H2O + (2R,4S)-2-methyl-2,4-dihydroxydihydrofuran-3-one → (2R,4S)-2-methyl-2,3,3,4-tetrahydroxytetrahydrofuran  (cytosol)
   Genes: none (spontaneous)

9. Homocysteine Methyltransferase, EC 2.1.1.10
   L-Homocysteine + S-Methyl-L-methionine → H+ + 2 L-Methionine  (cytosol)
   Genes: mmuM

10. Methionine adenosyltransferase, EC 2.5.1.6
   ATP C10H12N5O13P3 + H2O + L-Methionine → S-Adenosyl-L-methionine + Phosphate + Diphosphate  (cytosol)
   Genes: metK

11. Methionine synthase, EC 2.1.1.13
   5-Methyltetrahydrofolate + L-Homocysteine → H+ + L-Methionine + 5,6,7,8-Tetrahydrofolate  (cytosol)
   Genes: metE or metH

12. L-methionine-S-oxide reductase, EC 1.8.4.13, 1.8.4.14
   L-Methionine Sulfoxide + Reduced thioredoxin → H2O + L-Methionine + Oxidized thioredoxin  (cytosol)
   Genes: (trxC and bisC) or (trxC and msrA) or (bisC and trxA) or (trxA and msrA)

Genes: mtn, malY, metC, mmuM, metA, metK, metE, metH, trxC, bisC, msrA, trxA, metB, luxS